Path2Models BMID000000142170: Isoquinoline alkaloid biosynthesis
Organism: Clostridium stercorarium subsp. stercorarium (strain ATCC 35414 / DSM 8532 / NCIMB 11754)
2 reactions and 2 genes.
The model assigns no subsystems; reactions are grouped by the KEGG pathway of their KEGG reaction, so a group may be only a fragment of its pathway. Arrows are two-way because the pipeline did not curate directions.

- 2-oxoglutarate + L-tyrosine zwitterion <=> 3-(4-hydroxyphenyl)pyruvate + L-glutamate in the intracellular. L-tyrosine:2-oxoglutarate aminotransferase (EC 2.6.1.1, 2.6.1.5, 2.6.1.57, 2.6.1.9), encoded by Cst_c02760 or Cst_c24810.
- H(+) + H2O + dioxygen + L-tyrosine zwitterion <=> H(+) + NH4(+) + 3-(4-hydroxyphenyl)pyruvate + hydrogen peroxide in the intracellular. L-Tyrosine:oxygen oxidoreductase (deaminating) (EC 1.4.3.2), encoded by Cst_c02760 or Cst_c24810.